Inositol phosphate metabolism - Bifidobacterium longum BXY01
KEGG pathway blx00562
Organism: Bifidobacterium longum BXY01 (Prokaryotes > Bacteria > Actinomycetota > Bifidobacterium)
Projected from a reference pathway through KEGG orthologs, so not all of it need apply to this organism.
Class: Metabolism > Carbohydrate metabolism

Reactions:
* 1D-myo-Inositol 3-phosphate => myo-Inositol. 1D-myo-Inositol 3-phosphate + H2O <=> myo-Inositol + Orthophosphate (R01187, EC 3.1.3.25). Catalysed by myo-inositol-1(or 4)-monophosphatase: GS08_07755.
* Inositol 1-phosphate => myo-Inositol. Inositol 1-phosphate + H2O <=> myo-Inositol + Orthophosphate (R01185, EC 3.1.3.25). Catalysed by myo-inositol-1(or 4)-monophosphatase: GS08_07755.
* Glycerone phosphate => D-Glyceraldehyde 3-phosphate. D-Glyceraldehyde 3-phosphate <=> Glycerone phosphate (R01015, EC 5.3.1.1). Catalysed by triosephosphate isomerase (TIM): GS08_05565.
* myo-Inositol 4-phosphate => myo-Inositol. myo-Inositol 4-phosphate + H2O <=> myo-Inositol + Orthophosphate (R01186, EC 3.1.3.25). Catalysed by myo-inositol-1(or 4)-monophosphatase: GS08_07755.
